A KEGG organism pathway
Organism: Methanoculleus bourgensis MS2 (Prokaryotes > Archaea > Methanobacteriota > Methanoculleus)
Projected from a reference pathway through KEGG orthologs, so not all of it need apply to this organism.

Reactions
L-Tyrosine <=> 3-(4-Hydroxyphenyl)pyruvate. L-Tyrosine + 2-Oxoglutarate <=> 3-(4-Hydroxyphenyl)pyruvate + L-Glutamate (R00734, EC 2.6.1.1, 2.6.1.9). Catalysed by aspartate aminotransferase: BN140_1176, BN140_1492; histidinol-phosphate aminotransferase: hisC1 (BN140_0483).
Prephenate => 3-(4-Hydroxyphenyl)pyruvate. Prephenate + NAD+ <=> 3-(4-Hydroxyphenyl)pyruvate + CO2 + NADH + H+ (R01728, EC 1.3.1.12). Catalysed by prephenate dehydrogenase: tyrA (BN140_2038).

The pathway described above: Novobiocin biosynthesis - Methanoculleus bourgensis MS2
KEGG pathway mbg00401
Class: Metabolism > Biosynthesis of other secondary metabolites
